Fatty acid synthesis in Acinetobacter johnsonii SH046 (part 2 of 2)
Subsystem of AGORA 1.03 Acinetobacter johnsonii SH046, a genome-scale metabolic model of Acinetobacter johnsonii SH046. It holds 146 reactions and 22 genes.

- 14-methyl-3-hydroxy-hexa-decanoyl-ACP => 14-methyl-trans-hexa-dec-2-enoyl-ACP + Water in the cytosol. 14-methyl-3-hydroxy-hexa-decanoyl-ACP hydro-lyase, encoded by unknown gene.
- 14-methyl-trans-hexa-dec-2-enoyl-ACP + proton + Nicotinamide adenine dinucleotide - reduced => 14-methyl-hexa-decanoyl-ACP + Nicotinamide adenine dinucleotide in the cytosol. 14-methyl-trans-hexa-dec-2-enoyl-ACPNAD+ oxidoreductase (A-specific), encoded by g.2448.peg.2066.
- 10-methyl-trans-undec-2-enoyl-ACP + proton + Nicotinamide adenine dinucleotide - reduced => 10-methyl-undecanoyl-ACP + Nicotinamide adenine dinucleotide in the cytosol. 10-methyl-trans-undec-2-enoyl-ACPNAD+ oxidoreductase (A-specific), encoded by g.2448.peg.2066.
- 10-methyl-undecanoyl-ACP + proton + Malonyl-[acyl-carrier protein] => 12-methyl-3-oxo-tridecanoyl-ACP + acyl carrier protein + carbon dioxide in the cytosol. 10-methyl-undecanoyl-ACPmalonyl-[acyl-carrier-protein] C-acyltransferase (decarboxylating), encoded by unknown gene and g.2448.peg.930.
- 12-methyl-3-oxo-tridecanoyl-ACP + proton + Nicotinamide adenine dinucleotide phosphate - reduced <=> 12-methyl-3-hydroxy-tridecanoyl-ACP + Nicotinamide adenine dinucleotide phosphate in the cytosol. 12-methyl-3-oxo-tridecanoyl-ACPNADP+ oxidoreductase, encoded by g.2448.peg.620 or g.2448.peg.48 or g.2448.peg.761 or g.2448.peg.133 or g.2448.peg.1751.
- 12-methyl-trans-tridec-2-enoyl-ACP + proton + Nicotinamide adenine dinucleotide - reduced => 12-methyl-tridecanoyl-ACP + Nicotinamide adenine dinucleotide in the cytosol. 12-methyl-trans-tridec-2-enoyl-ACPNAD+ oxidoreductase (A-specific), encoded by g.2448.peg.2066.
- 12-methyl-tridecanoyl-ACP + proton + Malonyl-[acyl-carrier protein] => 14-methyl-3-oxo-pentadecanoyl-ACP + acyl carrier protein + carbon dioxide in the cytosol. 12-methyl-tridecanoyl-ACPmalonyl-[acyl-carrier-protein] C-acyltransferase (decarboxylating), encoded by g.2448.peg.930 and unknown gene.
- 14-methyl-3-oxo-pentadecanoyl-ACP + proton + Nicotinamide adenine dinucleotide phosphate - reduced <=> 14-methyl-3-hydroxy-pentadecanoyl-ACP + Nicotinamide adenine dinucleotide phosphate in the cytosol. 14-methyl-3-oxo-pentadecanoyl-ACPNADP+ oxidoreductase, encoded by g.2448.peg.620 or g.2448.peg.48 or g.2448.peg.133 or g.2448.peg.1751 or g.2448.peg.761.
- 14-methyl-trans-pentadec-2-enoyl-ACP + proton + Nicotinamide adenine dinucleotide - reduced => 14-methyl-pentadecanoyl-ACP + Nicotinamide adenine dinucleotide in the cytosol. 14-methyl-trans-pentadec-2-enoyl-ACPNAD+ oxidoreductase (A-specific), encoded by g.2448.peg.2066.
- 4-methyl-trans-pent-2-enoyl-ACP + proton + Nicotinamide adenine dinucleotide - reduced => 4-methyl-pentanoyl-ACP + Nicotinamide adenine dinucleotide in the cytosol. 4-methyl-trans-pent-2-enoyl-ACPNAD+ oxidoreductase (A-specific), encoded by g.2448.peg.2066.
- 4-methyl-pentanoyl-ACP + proton + Malonyl-[acyl-carrier protein] => 6-methyl-3-oxo-heptanoyl-ACP + acyl carrier protein + carbon dioxide in the cytosol. 4-methyl-pentanoyl-ACPmalonyl-[acyl-carrier-protein] C-acyltransferase (decarboxylating), encoded by unknown gene and g.2448.peg.930.
- 6-methyl-3-oxo-heptanoyl-ACP + proton + Nicotinamide adenine dinucleotide phosphate - reduced <=> 6-methyl-3-hydroxy-heptanoyl-ACP + Nicotinamide adenine dinucleotide phosphate in the cytosol. 6-methyl-3-oxo-heptanoyl-ACPNADP+ oxidoreductase, encoded by g.2448.peg.761 or g.2448.peg.1751 or g.2448.peg.133 or g.2448.peg.620 or g.2448.peg.48.
- 6-methyl-trans-hept-2-enoyl-ACP + proton + Nicotinamide adenine dinucleotide - reduced => 6-methyl-heptanoyl-ACP + Nicotinamide adenine dinucleotide in the cytosol. 6-methyl-trans-hept-2-enoyl-ACPNAD+ oxidoreductase (A-specific), encoded by g.2448.peg.2066.
- 6-methyl-heptanoyl-ACP + proton + Malonyl-[acyl-carrier protein] => 8-methyl-3-oxo-nonanoyl-ACP + acyl carrier protein + carbon dioxide in the cytosol. 6-methyl-heptanoyl-ACPmalonyl-[acyl-carrier-protein] C-acyltransferase (decarboxylating), encoded by g.2448.peg.930 and unknown gene.
- 8-methyl-3-oxo-nonanoyl-ACP + proton + Nicotinamide adenine dinucleotide phosphate - reduced <=> 8-methyl-3-hydroxy-nonanoyl-ACP + Nicotinamide adenine dinucleotide phosphate in the cytosol. 8-methyl-3-oxo-nonanoyl-ACPNADP+ oxidoreductase, encoded by g.2448.peg.620 or g.2448.peg.48 or g.2448.peg.761 or g.2448.peg.133 or g.2448.peg.1751.
- 8-methyl-trans-non-2-enoyl-ACP + proton + Nicotinamide adenine dinucleotide - reduced => 8-methyl-nonanoyl-ACP + Nicotinamide adenine dinucleotide in the cytosol. 8-methyl-trans-non-2-enoyl-ACPNAD+ oxidoreductase (A-specific), encoded by g.2448.peg.2066.
- 8-methyl-nonanoyl-ACP + proton + Malonyl-[acyl-carrier protein] => 10-methyl-3-oxo-undecanoyl-ACP + acyl carrier protein + carbon dioxide in the cytosol. 8-methyl-nonanoyl-ACPmalonyl-[acyl-carrier-protein] C-acyltransferase (decarboxylating), encoded by g.2448.peg.930 and unknown gene.
- 10-methyl-3-oxo-undecanoyl-ACP + proton + Nicotinamide adenine dinucleotide phosphate - reduced <=> 10-methyl-3-hydroxy-undecanoyl-ACP + Nicotinamide adenine dinucleotide phosphate in the cytosol. 10-methyl-3-oxo-undecanoyl-ACPNADP+ oxidoreductase, encoded by g.2448.peg.133 or g.2448.peg.1751 or g.2448.peg.761 or g.2448.peg.620 or g.2448.peg.48.
- 2-Methylprop-2-enoyl-CoA + Water => (S)-3-Hydroxyisobutyryl-CoA in the cytosol. 3-hydroxyacyl-CoA dehydratase (3-hydroxyisobutyryl-CoA) (EC 4.2.1.17), encoded by g.2448.peg.424 or g.2448.peg.2616 or g.2448.peg.2147 or g.2448.peg.307.
- 2-methylcrotonoyl-CoA(4-) + Water <=> (2S,3S)-3-hydroxy-2-methylbutanoyl-CoA(4-) in the cytosol. 2-Methylprop-2-enoyl-CoA (2-Methylbut-2-enoyl-CoA), encoded by (g.2448.peg.424 or g.2448.peg.2616 or g.2448.peg.2147 or g.2448.peg.307) or g.2448.peg.867.
- (2S,3S)-3-hydroxy-2-methylbutanoyl-CoA(4-) + Nicotinamide adenine dinucleotide <=> 2-methylacetoacetyl-CoA(4-) + proton + Nicotinamide adenine dinucleotide - reduced in the cytosol. 3-hydroxyacyl-CoA dehydrogenase (2-Methylacetoacetyl-CoA) (EC 1.1.1.178, 1.1.1.35), encoded by ((g.2448.peg.307 or g.2448.peg.379 or g.2448.peg.867) and g.2448.peg.867) or (g.2448.peg.307 or g.2448.peg.379 or g.2448.peg.867).
- ATP + Coenzyme A + tetradecanoate (n-C14:0) <=> AMP + Diphosphate + Tetradecanoyl-CoA (n-C14:0CoA) in the cytosol. fatty-acid--CoA ligase (tetradecanoate), encoded by g.2448.peg.718 or g.2448.peg.951 or g.2448.peg.711.
- ATP + Coenzyme A + Hexadecanoate (n-C16:0) <=> AMP + Palmitoyl-CoA (n-C16:0CoA) + Diphosphate in the cytosol. fatty-acid--CoA ligase (hexadecanoate) (EC 6.2.1.3), encoded by g.2448.peg.718 or g.2448.peg.951 or g.2448.peg.711.
- ATP + Coenzyme A + Hexadecenoate (n-C16:1) <=> AMP + Hexadecenoyl-CoA (n-C16:1CoA) + Diphosphate in the cytosol. Fatty-Acid- Coenzyme A Ligase (Hexadecenoate), encoded by g.2448.peg.951 or g.2448.peg.711 or g.2448.peg.718.
- ATP + Coenzyme A + octadecanoate (n-C18:0) <=> AMP + Diphosphate + Stearoyl-CoA (n-C18:0CoA) in the cytosol. fatty-acid--CoA ligase (octadecanoate) (EC 6.2.1.3), encoded by g.2448.peg.718 or g.2448.peg.951 or g.2448.peg.711.
- ATP + Coenzyme A + octadecenoate (n-C18:1) <=> AMP + Octadecenoyl-CoA (n-C18:1CoA) + Diphosphate in the cytosol. fatty-acid--CoA ligase (octadecenoate), encoded by g.2448.peg.718 or g.2448.peg.711 or g.2448.peg.951.
- ATP + Coenzyme A + Fatty acid (Anteiso-C15:0) <=> fa4coa,Anteiso-C15:0 CoA Anteisopentadecanoyl-CoA + AMP + Diphosphate in the cytosol. fatty-acid--CoA ligase (ANTEISO15), encoded by g.2448.peg.718 or g.2448.peg.711 or g.2448.peg.951.
- ATP + Coenzyme A + Fatty acid (Anteiso-C17:0) <=> fa12coa,Anteiso-C17:0 CoA Anteisoheptadecanoyl-CoA + AMP + Diphosphate in the cytosol. fatty-acid--CoA ligase (ANTEISO17), encoded by g.2448.peg.951 or g.2448.peg.711 or g.2448.peg.718.
- ATP + Coenzyme A + Fatty acid (Iso-C14:0) <=> AMP + fa1coa,Iso-C14:0 CoA Isotetradecanoyl-CoA + Diphosphate in the cytosol. fatty-acid--CoA ligase (ISO14), encoded by g.2448.peg.711 or g.2448.peg.951 or g.2448.peg.718.
- ATP + Coenzyme A + Fatty acid (Iso-C15:0) <=> AMP + fa3coa,Iso-C15:0 CoA Isopentadecanoyl-CoA + Diphosphate in the cytosol. fatty-acid--CoA ligase (ISO15), encoded by g.2448.peg.718 or g.2448.peg.951 or g.2448.peg.711.
- ATP + Coenzyme A + Fatty acid (iso-C16:0) <=> AMP + fa6coa,Iso-C16:0 CoA Isohexadecanoyl-CoA + Diphosphate in the cytosol. fatty-acid--CoA ligase (ISO16), encoded by g.2448.peg.718 or g.2448.peg.711 or g.2448.peg.951.
- ATP + Coenzyme A + Fatty acid (Iso-C17:0) <=> AMP + fa11coa, Iso-C17:0 CoA Isoheptadecanoyl-CoA + Diphosphate in the cytosol. fatty-acid--CoA ligase (ISO17), encoded by g.2448.peg.718 or g.2448.peg.951 or g.2448.peg.711.
- Acetoacetyl-CoA + proton + Nicotinamide adenine dinucleotide - reduced <=> (S)-3-hydroxybutanoyl-CoA(4-) + Nicotinamide adenine dinucleotide in the cytosol. 3-hydroxyacyl-CoA dehydrogenase (acetoacetyl-CoA) (EC 1.1.1.35), encoded by ((g.2448.peg.867 or g.2448.peg.379 or g.2448.peg.307) and g.2448.peg.867) or (g.2448.peg.307 or g.2448.peg.867 or g.2448.peg.379).
- (S)-3-hydroxybutanoyl-CoA(4-) <=> crotonoyl-CoA(4-) + Water in the cytosol. 3-hydroxyacyl-CoA dehydratase (3-hydroxybutanoyl-CoA) (EC 4.2.1.150, 4.2.1.17, 4.2.1.55), encoded by g.2448.peg.2147 or g.2448.peg.2616 or g.2448.peg.424 or g.2448.peg.307.
- 3-Oxohexanoyl-CoA + proton + Nicotinamide adenine dinucleotide - reduced <=> (S)-3-Hydroxyhexanoyl-CoA + Nicotinamide adenine dinucleotide in the cytosol. 3-hydroxyacyl-CoA dehydrogenase (3-oxohexanoyl-CoA) (EC 1.1.1.211, 1.1.1.35), encoded by ((g.2448.peg.307 or g.2448.peg.867 or g.2448.peg.379) and g.2448.peg.867) or (g.2448.peg.307 or g.2448.peg.867 or g.2448.peg.379).
- 3-Oxooctanoyl-CoA + proton + Nicotinamide adenine dinucleotide - reduced <=> (S)-3-Hydroxyoctanoyl-CoA + Nicotinamide adenine dinucleotide in the cytosol. 3-hydroxyacyl-CoA dehydrogenase (3-oxooctanoyl-CoA) (EC 1.1.1.211, 1.1.1.35), encoded by ((g.2448.peg.307 or g.2448.peg.379 or g.2448.peg.867) and g.2448.peg.867) or (g.2448.peg.867 or g.2448.peg.379 or g.2448.peg.307).
- (S)-3-Hydroxyoctanoyl-CoA <=> Water + trans-Oct-2-enoyl-CoA in the cytosol. 3-hydroxyacyl-CoA dehydratase (3-hydroxyoctanoyl-CoA) (EC 4.2.1.17, 4.2.1.74), encoded by g.2448.peg.424 or g.2448.peg.2616 or g.2448.peg.2147 or g.2448.peg.307.
- proton + Nicotinamide adenine dinucleotide - reduced + trans-Oct-2-enoyl-CoA => Nicotinamide adenine dinucleotide + Octanoyl-CoA (n-C8:0CoA) in the cytosol. acyl-CoA dehydrogenase (octanoyl-CoA), reversed, encoded by g.2448.peg.2925 or g.2448.peg.353 or g.2448.peg.2336 or g.2448.peg.1654 or g.2448.peg.1465.
- 3-Oxodecanoyl-CoA + proton + Nicotinamide adenine dinucleotide - reduced <=> (S)-3-Hydroxydecanoyl-CoA + Nicotinamide adenine dinucleotide in the cytosol. 3-hydroxyacyl-CoA dehydrogenase (3-oxodecanoyl-CoA) (EC 1.1.1.211, 1.1.1.35), encoded by (g.2448.peg.867 and (g.2448.peg.307 or g.2448.peg.379 or g.2448.peg.867)) or (g.2448.peg.307 or g.2448.peg.379 or g.2448.peg.867).
- (S)-3-Hydroxydecanoyl-CoA <=> trans-Dec-2-enoyl-CoA + Water in the cytosol. 3-hydroxyacyl-CoA dehydratase (3-hydroxydecanoyl-CoA) (EC 4.2.1.17, 4.2.1.74), encoded by g.2448.peg.307 or g.2448.peg.2616 or g.2448.peg.424 or g.2448.peg.2147.
- trans-Dec-2-enoyl-CoA + proton + Nicotinamide adenine dinucleotide - reduced => Decanoyl-CoA (n-C10:0CoA) + Nicotinamide adenine dinucleotide in the cytosol. acyl-CoA dehydrogenase (decanoyl-CoA), reversed, encoded by g.2448.peg.2925 or g.2448.peg.353 or g.2448.peg.2336 or g.2448.peg.1654 or g.2448.peg.1465.
- 3-Oxododecanoyl-CoA + proton + Nicotinamide adenine dinucleotide - reduced <=> (S)-3-Hydroxydodecanoyl-CoA + Nicotinamide adenine dinucleotide in the cytosol. 3-hydroxyacyl-CoA dehydrogenase (3-oxododecanoyl-CoA) (EC 1.1.1.211, 1.1.1.35), encoded by (g.2448.peg.867 and (g.2448.peg.307 or g.2448.peg.379 or g.2448.peg.867)) or (g.2448.peg.867 or g.2448.peg.379 or g.2448.peg.307).
- (S)-3-Hydroxydodecanoyl-CoA <=> trans-Dodec-2-enoyl-CoA + Water in the cytosol. 3-hydroxyacyl-CoA dehydratase (3-hydroxydodecanoyl-CoA) (EC 4.2.1.17, 4.2.1.74), encoded by g.2448.peg.2147 or g.2448.peg.424 or g.2448.peg.2616 or g.2448.peg.307.
- trans-Dodec-2-enoyl-CoA + proton + Nicotinamide adenine dinucleotide - reduced => Dodecanoyl-CoA (n-C12:0CoA) + Nicotinamide adenine dinucleotide in the cytosol. acyl-CoA dehydrogenase (dodecanoyl-CoA), reversed, encoded by g.2448.peg.1465 or g.2448.peg.1654 or g.2448.peg.2336 or g.2448.peg.2925 or g.2448.peg.353.
- 3-Oxotetradecanoyl-CoA + proton + Nicotinamide adenine dinucleotide - reduced <=> (S)-3-Hydroxytetradecanoyl-CoA + Nicotinamide adenine dinucleotide in the cytosol. 3-hydroxyacyl-CoA dehydrogenase (3-oxotetradecanoyl-CoA) (EC 1.1.1.211, 1.1.1.35), encoded by (g.2448.peg.867 and (g.2448.peg.307 or g.2448.peg.379 or g.2448.peg.867)) or (g.2448.peg.307 or g.2448.peg.379 or g.2448.peg.867).
- (S)-3-Hydroxytetradecanoyl-CoA <=> Water + trans-Tetradec-2-enoyl-CoA in the cytosol. 3-hydroxyacyl-CoA dehydratase (3-hydroxytetradecanoyl-CoA) (EC 4.2.1.17, 4.2.1.74), encoded by g.2448.peg.424 or g.2448.peg.2616 or g.2448.peg.2147 or g.2448.peg.307.
- proton + Nicotinamide adenine dinucleotide - reduced + trans-Tetradec-2-enoyl-CoA => Nicotinamide adenine dinucleotide + Tetradecanoyl-CoA (n-C14:0CoA) in the cytosol. acyl-CoA dehydrogenase (tetradecanoyl-CoA), reversed, encoded by g.2448.peg.2336 or g.2448.peg.353 or g.2448.peg.2925 or g.2448.peg.1465 or g.2448.peg.1654.
- 3-oxopalmitoyl-CoA(4-) + proton + Nicotinamide adenine dinucleotide - reduced <=> (S)-3-Hydroxyhexadecanoyl-CoA + Nicotinamide adenine dinucleotide in the cytosol. 3-hydroxyacyl-CoA dehydrogenase (3-oxohexadecanoyl-CoA) (EC 1.1.1.211, 1.1.1.35), encoded by ((g.2448.peg.307 or g.2448.peg.379 or g.2448.peg.867) and g.2448.peg.867) or (g.2448.peg.307 or g.2448.peg.379 or g.2448.peg.867).
- (S)-3-Hydroxyhexadecanoyl-CoA <=> Water + trans-Hexadec-2-enoyl-CoA in the cytosol. 3-hydroxyacyl-CoA dehydratase (3-hydroxyhexadecanoyl-CoA) (EC 4.2.1.17, 4.2.1.74), encoded by g.2448.peg.2616 or g.2448.peg.424 or g.2448.peg.2147 or g.2448.peg.307.
- proton + trans-Hexadec-2-enoyl-CoA + Nicotinamide adenine dinucleotide - reduced => Nicotinamide adenine dinucleotide + Palmitoyl-CoA (n-C16:0CoA) in the cytosol. acyl-CoA dehydrogenase (hexadecanoyl-CoA), irreversible, encoded by g.2448.peg.1654 or g.2448.peg.1465 or g.2448.peg.353 or g.2448.peg.2925 or g.2448.peg.2336.
- (3S)-3-Hydroxyadipyl-CoA + Nicotinamide adenine dinucleotide => proton + Nicotinamide adenine dinucleotide - reduced + 3-Oxoadipyl-CoA in the cytosol. 3-hydroxyadipyl-CoA dehydrogenase (NADH) (EC 1.1.1.157, 1.1.1.35), encoded by (g.2448.peg.867 and (g.2448.peg.307 or g.2448.peg.379 or g.2448.peg.867)) or (g.2448.peg.307 or g.2448.peg.867 or g.2448.peg.379).
- Acetyl-ACP + proton + Malonyl-[acyl-carrier protein] => acyl carrier protein + Acetoacetyl-ACP + carbon dioxide in the cytosol. beta-ketoacyl-ACP synthase (EC 2.3.1.-, 2.3.1.179, 2.3.1.180), encoded by (unknown gene and g.2448.peg.930) or g.2448.peg.3198.
- Acetoacetyl-ACP + proton + Nicotinamide adenine dinucleotide phosphate - reduced <=> (3R)-3-Hydroxyacyl-[acyl-carrier protein] + Nicotinamide adenine dinucleotide phosphate in the cytosol. 3-oxoacyl-[acyl-carrier-protein] reductase (n-C4:0) (EC 1.1.1.100), encoded by g.2448.peg.620 or g.2448.peg.48 or g.2448.peg.133 or g.2448.peg.1751 or g.2448.peg.761.
- (3R)-3-Hydroxyacyl-[acyl-carrier protein] => But-2-enoyl-[acyl-carrier protein] + Water in the cytosol. 3-hydroxyacyl-[acyl-carrier-protein] dehydratase (n-C4:0) (EC 4.2.1.58), no gene assigned.
- But-2-enoyl-[acyl-carrier protein] + proton + Nicotinamide adenine dinucleotide - reduced => Butyryl-ACP (n-C4:0ACP) + Nicotinamide adenine dinucleotide in the cytosol. enoyl-[acyl-carrier-protein] reductase (NADH) (n-C4:0) (EC 2.3.1.-), encoded by g.2448.peg.2066.
- Butyryl-ACP (n-C4:0ACP) + proton + Malonyl-[acyl-carrier protein] => 3-Oxohexanoyl-[acyl-carrier protein] + acyl carrier protein + carbon dioxide in the cytosol. 3-oxoacyl-[acyl-carrier-protein] synthase (n-C6:0) (EC 2.3.1.86), encoded by (g.2448.peg.930 and unknown gene) or g.2448.peg.3198.
- 3-Oxohexanoyl-[acyl-carrier protein] + proton + Nicotinamide adenine dinucleotide phosphate - reduced <=> (R)-3-Hydroxyhexanoyl-[acyl-carrier protein] + Nicotinamide adenine dinucleotide phosphate in the cytosol. 3-oxoacyl-[acyl-carrier-protein] reductase (n-C6:0) (EC 1.1.1.100, 2.3.1.-, 2.3.1.85), encoded by g.2448.peg.48 or g.2448.peg.620 or g.2448.peg.1751 or g.2448.peg.133 or g.2448.peg.761.
- (R)-3-Hydroxyhexanoyl-[acyl-carrier protein] => Water + trans-Hex-2-enoyl-[acyl-carrier protein] in the cytosol. 3-hydroxyacyl-[acyl-carrier-protein] dehydratase (n-C6:0) (EC 2.3.1.-, 2.3.1.85, 2.3.1.86), no gene assigned.
- proton + Nicotinamide adenine dinucleotide - reduced + trans-Hex-2-enoyl-[acyl-carrier protein] => Hexanoyl-ACP (n-C6:0ACP) + Nicotinamide adenine dinucleotide in the cytosol. enoyl-[acyl-carrier-protein] reductase (NADH) (n-C6:0) (EC 2.3.1.-), encoded by g.2448.peg.2066.
- proton + Hexanoyl-ACP (n-C6:0ACP) + Malonyl-[acyl-carrier protein] => 3-Oxooctanoyl-[acyl-carrier protein] + acyl carrier protein + carbon dioxide in the cytosol. 3-oxoacyl-[acyl-carrier-protein] synthase (n-C8:0) (EC 2.3.1.86), encoded by (unknown gene and g.2448.peg.930) or g.2448.peg.3198.
- 3-Oxooctanoyl-[acyl-carrier protein] + proton + Nicotinamide adenine dinucleotide phosphate - reduced <=> (R)-3-Hydroxyoctanoyl-[acyl-carrier protein] + Nicotinamide adenine dinucleotide phosphate in the cytosol. 3-oxoacyl-[acyl-carrier-protein] reductase (n-C8:0) (EC 1.1.1.100, 2.3.1.-, 2.3.1.85), encoded by g.2448.peg.1751 or g.2448.peg.133 or g.2448.peg.761 or g.2448.peg.48 or g.2448.peg.620.
- (R)-3-Hydroxyoctanoyl-[acyl-carrier protein] => Water + trans-Oct-2-enoyl-[acyl-carrier protein] in the cytosol. 3-hydroxyacyl-[acyl-carrier-protein] dehydratase (n-C8:0) (EC 2.3.1.-, 2.3.1.85, 2.3.1.86), no gene assigned.
- proton + Nicotinamide adenine dinucleotide - reduced + trans-Oct-2-enoyl-[acyl-carrier protein] => Nicotinamide adenine dinucleotide + Octanoyl-ACP (n-C8:0ACP) in the cytosol. enoyl-[acyl-carrier-protein] reductase (NADH) (n-C8:0) (EC 2.3.1.-), encoded by g.2448.peg.2066.
- proton + Malonyl-[acyl-carrier protein] + Octanoyl-ACP (n-C8:0ACP) => 3-Oxodecanoyl-[acyl-carrier protein] + acyl carrier protein + carbon dioxide in the cytosol. 3-oxoacyl-[acyl-carrier-protein] synthase (n-C10:0) (EC 2.3.1.86), encoded by (g.2448.peg.930 and unknown gene) or g.2448.peg.3198.
- 3-Oxodecanoyl-[acyl-carrier protein] + proton + Nicotinamide adenine dinucleotide phosphate - reduced <=> (R)-3-Hydroxydecanoyl-[acyl-carrier protein] + Nicotinamide adenine dinucleotide phosphate in the cytosol. 3-oxoacyl-[acyl-carrier-protein] reductase (n-C10:0) (EC 1.1.1.100, 2.3.1.-, 2.3.1.85), encoded by g.2448.peg.48 or g.2448.peg.620 or g.2448.peg.133 or g.2448.peg.1751 or g.2448.peg.761.
- (R)-3-Hydroxydecanoyl-[acyl-carrier protein] => Water + trans-Dec-2-enoyl-[acyl-carrier protein] in the cytosol. 3-hydroxyacyl-[acyl-carrier-protein] dehydratase (n-C10:0) (EC 2.3.1.-, 2.3.1.85, 2.3.1.86), no gene assigned.
- proton + Nicotinamide adenine dinucleotide - reduced + trans-Dec-2-enoyl-[acyl-carrier protein] => Decanoyl-ACP (n-C10:0ACP) + Nicotinamide adenine dinucleotide in the cytosol. enoyl-[acyl-carrier-protein] reductase (NADH) (n-C10:0) (EC 2.3.1.-), encoded by g.2448.peg.2066.
- Decanoyl-ACP (n-C10:0ACP) + proton + Malonyl-[acyl-carrier protein] => 3-Oxododecanoyl-[acyl-carrier protein] + acyl carrier protein + carbon dioxide in the cytosol. 3-oxoacyl-[acyl-carrier-protein] synthase (n-C12:0) (EC 2.3.1.86), encoded by (unknown gene and g.2448.peg.930) or g.2448.peg.3198.
- 3-Oxododecanoyl-[acyl-carrier protein] + proton + Nicotinamide adenine dinucleotide phosphate - reduced <=> (R)-3-Hydroxydodecanoyl-[acyl-carrier protein] + Nicotinamide adenine dinucleotide phosphate in the cytosol. 3-oxoacyl-[acyl-carrier-protein] reductase (n-C12:0) (EC 1.1.1.100, 2.3.1.-, 2.3.1.85), encoded by g.2448.peg.48 or g.2448.peg.620 or g.2448.peg.133 or g.2448.peg.1751 or g.2448.peg.761.
- (R)-3-Hydroxydodecanoyl-[acyl-carrier protein] => Water + trans-Dodec-2-enoyl-[acyl-carrier protein] in the cytosol. 3-hydroxyacyl-[acyl-carrier-protein] dehydratase (n-C12:0) (EC 2.3.1.-, 2.3.1.85, 2.3.1.86), no gene assigned.
- proton + Nicotinamide adenine dinucleotide - reduced + trans-Dodec-2-enoyl-[acyl-carrier protein] => Dodecanoyl-ACP (n-C12:0ACP) + Nicotinamide adenine dinucleotide in the cytosol. enoyl-[acyl-carrier-protein] reductase (NADH) (n-C12:0) (EC 2.3.1.-), encoded by g.2448.peg.2066.